One subsystem of KBase model GCF_000495935.2, a genome-scale metabolic model of Elizabethkingia anophelis NUHP1: 3 reactions and 2 genes.
The model file names no subsystems; reactions are grouped by the subsystem or pathway that their identifiers have in BiGG, VMH, KEGG or MetaCyc, so a group may be only a fragment of its pathway.

- H2O [cytosol] -> H2O [extracellular space]. H2Ot5, no gene assigned.
- L-Glutamate [extracellular space] + H+ [extracellular space] <-> L-Glutamate [cytosol] + H+ [cytosol]. GLUt2, encoded by BD94_RS03695.
- L-Lysine [cytosol] + H+ [extracellular space] <-> L-Lysine [extracellular space] + H+ [cytosol]. L-lysine transport out via proton antiport reversible, encoded by BD94_RS11285.

Genes: BD94_RS03695, BD94_RS11285

Subsystem: Transport, Vacuolar